Ca_iYZ766_16-Jun-2014 (riyeyan/iCac-F1ATPase): Lysine biosynthesis
Organism: Clostridium acetobutylicum ATCC 824
15 reactions and 14 genes.

- Homoisocitrate + NAD+ -> H+ + NADH + Oxaloglutarate in the cytoplasm. 1R 2S 1 hydroxybutane 1 2 4 tricarboxylate NAD oxidoreductase decarboxylating step1 (EC 1.1.1.87), encoded by CAC0972.
- H+ + Oxaloglutarate -> CO2 + 2-Oxoadipate in the cytoplasm. 1R 2S 1 hydroxybutane 1 2 4 tricarboxylate NAD oxidoreductase decarboxylating step2 (EC 1.1.1.87), encoded by CAC0972.
- L-Aspartate 4-semialdehyde + Pyruvate -> (S)-2,3-dihydrodipicolinic acid + 2 H2O + H+ in the cytoplasm. Dihydrodipicolinate Synthase (EC 4.2.1.52), encoded by CAC2378 or CAC3600.
- (S)-2,3-dihydrodipicolinic acid + H+ + NADH -> NAD+ + 2,3,4,5-Tetrahydrodipicolinate in the cytoplasm. Dihydrodipicolinate Reductase NADH (EC 1.3.1.26), encoded by CAC2379.
- H2O + Succinyl-CoA + 2,3,4,5-Tetrahydrodipicolinate -> CoA + N-Succinyl-2-L-amino-6-oxoheptanedioate in the cytoplasm. 2 3 4 5 Tetrahydropyridine 2 6 Dicarboxylate N Succinyltransferase (EC 2.3.1.117), encoded by CAC2381.
- 2-Oxoglutarate + N-Succinyl-LL-2,6-diaminoheptanedioate <-> L-Glutamate + N-Succinyl-2-L-amino-6-oxoheptanedioate in the cytoplasm. Succinyldiaminopimelate Transaminase (EC 2.6.1.17), encoded by CAC2380.
- L-Glutamate + N-Acetyl-L-2-amino-6-oxopimelate -> N6-Acetyl-LL-2,6-diaminoheptanedioate + 2-Oxoglutarate in the cytoplasm. R04467 (EC 2.6.1.-), encoded by CAC0375.
- N6-Acetyl-LL-2,6-diaminoheptanedioate + H2O <-> LL-2,6-Diaminoheptanedioate + Acetate in the cytoplasm. N6 Acetyl LL 2 6 diaminoheptanedioate amidohydrolase (EC 3.5.1.47), encoded by CAC1014 or CAC0921.
- LL-2,6-Diaminoheptanedioate <-> meso-2,6-Diaminoheptanedioate in the cytoplasm. Diaminopimelate Epimerase (EC 5.1.1.7), encoded by CAC2624.
- meso-2,6-Diaminoheptanedioate + H+ -> CO2 + L-Lysine in the cytoplasm. Diaminopimelate Decarboxylase (EC 4.1.1.20), encoded by CAC0608.
- L-Glutamate + H+ + N2-Acetyl-L-aminoadipate semialdehyde <-> 2-Oxoglutarate + N2-Acetyl-L-lysine in the cytoplasm. R06844 (EC 2.6.1.-), encoded by CAC2388.
- Acetyl-CoA + H2O + 2,3,4,5-Tetrahydrodipicolinate -> CoA + N-Acetyl-L-2-amino-6-oxopimelate in the cytoplasm. Acetyl CoA L 2 3 4 5 tetrahydrodipicolinate N2 acetyltransferase (EC 2.3.1.89), encoded by CAC2381.
- (S)-2,3-dihydrodipicolinic acid + H+ + NADPH -> NADP+ + 2,3,4,5-Tetrahydrodipicolinate in the cytoplasm. Dihydrodipicolinate Reductase NADPH (EC 1.3.1.26), encoded by CAC2379.
- Homoisocitrate <-> (Z)-But-1-ene-1,2,4-tricarboxylate + H2O in the cytoplasm. homoisocitrate hydrolyase (EC 4.2.1.114), encoded by CAC0971.
- H2O + N-Succinyl-LL-2,6-diaminoheptanedioate -> LL-2,6-Diaminoheptanedioate + Succinate in the cytoplasm. Succinyl Diaminopimelate Desuccinylase (EC 3.5.1.18), encoded by CAC2723.

Genes: CAC0972, CAC0375, CAC1014, CAC0921, CAC0608, CAC2624, CAC2379, CAC2378, CAC3600, CAC0971, CAC2388, CAC2723, CAC2380, CAC2381